# Phosphatidylcholine Biosynthesis PC(18:3(6Z,9Z,12Z)/20:2(11Z,14Z)) (SMP0070212, PW071228)

Organism: Mus musculus
Category: Metabolite Pathway / Metabolic

## Reactions and transport
1. PS(18:3(6Z,9Z,12Z)/20:2(11Z,14Z)) => Carbon dioxide + PE(18:3(6Z,9Z,12Z)/20:2(11Z,14Z)); catalyst: Phosphatidylserine decarboxylase proenzyme, mitochondrial (Pisd)
2. Transport: PE(18:3(6Z,9Z,12Z)/20:2(11Z,14Z)) [Mitochondrial Inner Membrane] => PE(18:3(6Z,9Z,12Z)/20:2(11Z,14Z)) [Mitochondrial membrane]
3. Transport: PE(18:3(6Z,9Z,12Z)/20:2(11Z,14Z)) [Endoplasmic Reticulum Membrane] => PE(18:3(6Z,9Z,12Z)/20:2(11Z,14Z)) [Mitochondrial membrane]
4. PE(18:3(6Z,9Z,12Z)/20:2(11Z,14Z)) + S-Adenosylmethionine => S-Adenosylhomocysteine + PE-NMe(18:3(6Z,9Z,12Z)/20:2(11Z,14Z)); catalyst: Phosphatidylethanolamine N-methyltransferase (Pemt)
5. S-Adenosylmethionine + PE-NMe(18:3(6Z,9Z,12Z)/20:2(11Z,14Z)) => S-Adenosylhomocysteine + PE-NMe2(18:3(6Z,9Z,12Z)/20:2(11Z,14Z)); catalyst: Phosphatidylethanolamine N-methyltransferase (Pemt); EC 2.1.1.71
6. PE-NMe2(18:3(6Z,9Z,12Z)/20:2(11Z,14Z)) + S-Adenosylmethionine => S-Adenosylhomocysteine + PC(18:3(6Z,9Z,12Z)/20:2(11Z,14Z)); catalyst: Phosphatidylethanolamine N-methyltransferase (Pemt); EC 2.1.1.71
7. Transport: PC(18:3(6Z,9Z,12Z)/20:2(11Z,14Z)) [Endoplasmic Reticulum Membrane] => PC(18:3(6Z,9Z,12Z)/20:2(11Z,14Z)) [Mitochondrial membrane]
8. Ethanolamine + Adenosine triphosphate => Adenosine diphosphate + Hydrogen Ion + O-Phosphoethanolamine; catalyst: Choline kinase alpha (Chka); EC 2.7.1.82
9. Cytidine triphosphate + O-Phosphoethanolamine => CDP-Ethanolamine + Pyrophosphate; catalyst: Ethanolamine-phosphate cytidylyltransferase (Pcyt2); EC 2.7.7.14
10. CDP-Ethanolamine + DG(18:3(6Z,9Z,12Z)/20:2(11Z,14Z)/0:0) => Cytidine monophosphate + PE(18:3(6Z,9Z,12Z)/20:2(11Z,14Z)); catalyst: Choline/ethanolaminephosphotransferase 1 (Cept1)
11. Choline + Adenosine triphosphate => Adenosine diphosphate + Phosphorylcholine; catalyst: Choline kinase alpha (Chka)
12. Cytidine triphosphate + Phosphorylcholine => CDP-Choline + Pyrophosphate; catalyst: Choline-phosphate cytidylyltransferase A (Pcyt1a); EC 2.7.7.15
13. DG(18:3(6Z,9Z,12Z)/20:2(11Z,14Z)/0:0) + CDP-Choline => Cytidine monophosphate + PC(18:3(6Z,9Z,12Z)/20:2(11Z,14Z)) + Hydrogen Ion; catalyst: Choline/ethanolaminephosphotransferase 1 (Cept1)

## Proteins
Choline-phosphate cytidylyltransferase A (Pcyt1a, P49586); Ethanolamine-phosphate cytidylyltransferase (Pcyt2, Q922E4); Choline kinase alpha (Chka, O54804); Choline/ethanolaminephosphotransferase 1 (Cept1, Q8BGS7); Phosphatidylethanolamine N-methyltransferase (Pemt, Q61907); Phosphatidylserine decarboxylase proenzyme, mitochondrial (Pisd, Q8BSF4)

## Metabolites
Adenosine diphosphate; Adenosine triphosphate; CDP-Choline; CDP-Ethanolamine; Carbon dioxide; Choline; Cytidine monophosphate; Cytidine triphosphate; DG(18:3(6Z,9Z,12Z)/20:2(11Z,14Z)/0:0); Ethanolamine; Hydrogen Ion; O-Phosphoethanolamine; PC(18:3(6Z,9Z,12Z)/20:2(11Z,14Z)); PE(18:3(6Z,9Z,12Z)/20:2(11Z,14Z)); PE-NMe(18:3(6Z,9Z,12Z)/20:2(11Z,14Z)); PE-NMe2(18:3(6Z,9Z,12Z)/20:2(11Z,14Z)); PS(18:3(6Z,9Z,12Z)/20:2(11Z,14Z)); Phosphorylcholine; Pyrophosphate; S-Adenosylhomocysteine; S-Adenosylmethionine

## Summary
Phosphatidylcholines (PC) are a class of phospholipids that incorporate a phosphocholine headgroup into a diacylglycerol backbone. They are the most abundant phospholipid in eukaryotic cell membranes and has both structural and signalling roles. In eukaryotes, there exist two phosphatidylcholine biosynthesis pathways: the Kennedy pathway and the methylation pathway. The Kennedy pathway begins with the direct phosphorylation of free choline into phosphocholine followed by conversion into CDP-choline and subsequently phosphatidylcholine. It is the major synthesis route in animals. The methylation pathway involves the 3 successive methylations of phosphatidylethanolamine to form phosphatidylcholine. The first reaction of the Kennedy pathway involves the cytosol-localized enzyme choline/ethanolamine kinase catalyzing the conversion of choline into phosphocholine. Second, choline-phosphate cytidylyltransferase, localized to the endoplasmic reticulum membrane, catalyzes the conversion of phosphocholine to CDP-choline. Last, choline/ethanolaminephosphotransferase catalyzes phosphatidylcholine biosynthesis from CDP-choline. It requires either magnesium or manganese ions as cofactors. A parallel Kennedy pathway forms phosphatidylethanolamine from ethanolamine - the only difference being a different enzyme, ethanolamine-phosphate cytidylyltransferase, catalyzing the second step. Phosphatidylethanolamine is also synthesized from phosphatidylserine in the mitochondrial membrane by phosphatidylserine decarboxylase. Phosphatidylethanolamine funnels into the methylation pathway in which phosphatidylethanolamine N-methyltransferase (PEMT) then catalyzes three sequential N-methylation steps to convert phosphatidylethanolamine to phosphatidylcholine. PEMT uses S-adenosyl-L-methionine as a methyl donor.

## References
PMID 15489334, PMID 21183079, PMID 19468303, PMID 15161093, PMID 12693553